115544.0 (lanl/friendlyNets): biotin biosynthesis I
Organism: Parasporobacterium paucivorans
7 reactions and 5 genes.
The model file names no subsystems; reactions are grouped by the subsystem or pathway that their identifiers have in BiGG, VMH, KEGG or MetaCyc, so a group may be only a fragment of its pathway.

- Malonyl-acp-methyl-ester + Malonyl-acyl-carrierprotein- ⇌ CO2 + ACP + 3-Ketoglutaryl-ACP-methyl-ester in the cytosol. 3-oxo-glutaryl-[acp] methyl ester synthase, encoded by SHJ56521.1 or SHJ56784.1 or SHI73664.1.
- 3-Ketoglutaryl-ACP-methyl-ester + NADPH + H+ ⇌ 3-Hydroxyglutaryl-ACP-methyl-ester + NADP in the cytosol. 3-oxo-glutaryl-[acp] methyl ester reductase (EC 1.1.1.100), encoded by SHJ56473.1.
- 3-Hydroxyglutaryl-ACP-methyl-ester → Enoylglutaryl-ACP-methyl-esters + H2O in the cytosol. RXN-11477 (EC 4.2.1.59), encoded by SHJ56618.1.
- NADPH + H+ + Enoylglutaryl-ACP-methyl-esters → Glutaryl-ACP-methyl-esters + NADP in the cytosol. RXN-11478 (EC 1.3.1.10), no gene assigned.
- NAD + Glutaryl-ACP-methyl-esters → NADH + H+ + Enoylglutaryl-ACP-methyl-esters in the cytosol. rxn46124_c0, no gene assigned.
- 3-Ketopimeloyl-ACP-methyl-esters + NADPH + H+ ⇌ NADP + 3-hydroxypimeloyl-ACP-methyl-esters in the cytosol. 3-oxo-pimeloyl-[acp] methyl ester reductase (EC 1.1.1.100), encoded by SHJ56473.1.
- 3-hydroxypimeloyl-ACP-methyl-esters → Enoylpimeloyl-ACP-methyl-esters + H2O in the cytosol. RXN-11481 (EC 4.2.1.59), encoded by SHJ56618.1.